# Degradation of aromatic compounds - Thermomonas aquatica
KEGG pathway thes01220
Organism: Thermomonas aquatica (Prokaryotes > Bacteria > other Gammaproteobacteria > Thermomonas)
Genes are placed on KEGG's reference pathway by orthology. The organism may not use every step.
Class: Pathway map

Microorganisms are known to be capable of degrading diverse chemical substances including man-made chemicals in the environment that are mostly aromatic compounds. This diagram illustrates combination patterns of reaction modules for biodegradation of aromatic compounds, consisting of three main types of ring dihydroxylation modules, followed by meta- or ortho-cleavage modules, together with an optional preprocessing module for converting methyl group to carboxyl group on the aromatic ring.

Reactions
2-Hydroxymuconate semialdehyde => 2-Hydroxymuconate. 2-Hydroxymuconate semialdehyde + NAD+ + H2O <=> 2-Hydroxymuconate + NADH + H+ (R02762, EC 1.2.1.85). Catalysed by aminomuconate-semialdehyde/2-hydroxymuconate-6-semialdehyde dehydrogenase: FHQ07_01245.
2-Hydroxy-5-methyl-cis,cis-muconic semialdehyde => 2-Hydroxy-5-methyl-cis,cis-muconate. 2-Hydroxy-5-methyl-cis,cis-muconic semialdehyde + NAD+ + H2O <=> 2-Hydroxy-5-methyl-cis,cis-muconate + NADH + H+ (R05353, EC 1.2.1.85). Catalysed by aminomuconate-semialdehyde/2-hydroxymuconate-6-semialdehyde dehydrogenase: FHQ07_01245.
trans-Cinnamate => cis-3-(3-Carboxyethenyl)-3,5-cyclohexadiene-1,2-diol. trans-Cinnamate + Oxygen + NADH + H+ <=> cis-3-(3-Carboxyethenyl)-3,5-cyclohexadiene-1,2-diol + NAD+ (R06783, EC 1.14.12.19). Catalysed by 3-phenylpropionate/trans-cinnamate dioxygenase ferredoxin component: FHQ07_11950.
Phenylpropanoate => cis-3-(Carboxy-ethyl)-3,5-cyclo-hexadiene-1,2-diol. Phenylpropanoate + Oxygen + NADH + H+ <=> cis-3-(Carboxy-ethyl)-3,5-cyclo-hexadiene-1,2-diol + NAD+ (R06782, EC 1.14.12.19). Catalysed by 3-phenylpropionate/trans-cinnamate dioxygenase ferredoxin component: FHQ07_11950.
1-Hydroxymethylnaphthalene => 1-Naphthaldehyde. 1-Hydroxymethylnaphthalene + NAD+ <=> 1-Naphthaldehyde + NADH + H+ (R06917, EC 1.1.1.1). Catalysed by S-(hydroxymethyl)glutathione dehydrogenase / alcohol dehydrogenase: FHQ07_09845.
(2-Naphthyl)methanol => 2-Naphthaldehyde. (2-Naphthyl)methanol + NAD+ <=> 2-Naphthaldehyde + NADH + H+ (R06927, EC 1.1.1.1). Catalysed by S-(hydroxymethyl)glutathione dehydrogenase / alcohol dehydrogenase: FHQ07_09845.
